One subsystem of Path2Models BMID000000142727, a genome-scale metabolic model of Streptococcus thermophilus JIM 8232: 22 reactions and 16 genes.
The model assigns no subsystems; reactions are grouped by the KEGG pathway of their KEGG reaction, so a group may be only a fragment of its pathway. Arrows are two-way because the pipeline did not curate directions.

- H2O + L-glutamine zwitterion + 5-phosphoribosyl diphosphate ⇌ diphosphate(3-) + 5-phosphonato-D-ribosylaminium(1-) + L-glutamate in the intracellular. 5-phosphoribosylamine:diphosphate phospho-alpha-D-ribosyltransferase (glutamate-amidating) (EC 2.4.2.14), encoded by STH8232_0050. KEGG R01072.
- H2O + 2 ATP + L-glutamine zwitterion + bicarbonate ⇌ 2 H(+) + carbamoyl phosphate(2-) + 2 ADP + L-glutamate + phosphate in the intracellular. hydrogen-carbonate:L-glutamine amido-ligase (ADP-forming, carbamate-phosphorylating) (EC 6.3.5.5), encoded by STH8232_0642 or STH8232_0644. KEGG R00575.
- H(+) + N-carbamoyl-L-aspartate(2-) + phosphate ⇌ carbamoyl phosphate(2-) + L-aspartate(1-) in the intracellular. carbamoyl-phosphate:L-aspartate carbamoyltransferase (EC 2.1.3.2), encoded by STH8232_0641. KEGG R01397.
- H(+) + IMP(2-) + L-aspartate(1-) + GTP ⇌ 2 H(+) + GDP(2-) + N(6)-(1,2-dicarboxylatoethyl)-AMP(4-) + phosphate in the intracellular. IMP:L-aspartate ligase (GDP-forming) (EC 6.3.4.4), encoded by STH8232_2240. KEGG R01135.
- AMP + fumarate(2-) ⇌ N(6)-(1,2-dicarboxylatoethyl)-AMP(4-) in the intracellular. N6-(1,2-dicarboxyethyl)AMP AMP-lyase (fumarate-forming) (EC 4.3.2.2), encoded by STH8232_0064. KEGG R01083.
- H(+) + diphosphate(3-) + AMP + L-asparagine zwitterion ⇌ NH4(+) + ATP + L-aspartate(1-) in the intracellular. L-aspartate:ammonia ligase (AMP-forming) (EC 6.3.1.1, 6.3.5.4), encoded by STH8232_0486 or STH8232_1986. KEGG R00483.
- NH4(+) + L-aspartate(1-) ⇌ L-asparagine zwitterion + H2O in the intracellular. L-Asparagine amidohydrolase (EC 3.5.1.1, 3.5.1.38, 3.5.5.4), encoded by STH8232_1986 or STH8232_0486. KEGG R00485.
- H2O + ATP + L-glutamine zwitterion + L-aspartate(1-) ⇌ H(+) + diphosphate(3-) + AMP + L-asparagine zwitterion + L-glutamate in the intracellular. L-aspartate:L-glutamine amido-ligase (AMP-forming) (EC 6.3.5.4), encoded by STH8232_0486 or STH8232_1986. KEGG R00578.
- pyruvate + L-glutamate ⇌ 2-oxoglutarate + L-alanine zwitterion in the intracellular. L-Alanine:2-oxoglutarate aminotransferase (EC 2.6.1.2), encoded by STH8232_1880 or STH8232_0735. KEGG R00258.
- H2O + NADP(+) + L-glutamate ⇌ H(+) + NH4(+) + 2-oxoglutarate + NADPH in the intracellular. L-Glutamate:NADP+ oxidoreductase (deaminating) (EC 1.4.1.13, 1.4.1.2, 1.4.1.3, 1.4.1.4), encoded by STH8232_0534. KEGG R00248.
- H2O + NAD(+) + L-glutamate ⇌ H(+) + NADH(2-) + NH4(+) + 2-oxoglutarate in the intracellular. L-glutamate:NAD+ oxidoreductase (deaminating) (EC 1.4.1.2, 1.4.1.3, 1.4.1.4), encoded by STH8232_0534. KEGG R00243.
- H(+) + NADH(2-) + 2-oxoglutarate + L-glutamine zwitterion ⇌ NAD(+) + 2 L-glutamate in the intracellular. L-glutamate:NAD+ oxidoreductase (transaminating) (EC 1.4.1.14), encoded by STH8232_0534. KEGG R00093.
- H(+) + L-glutamine zwitterion + ADP + phosphate ⇌ NH4(+) + ATP + L-glutamate in the intracellular. L-Glutamate:ammonia ligase (ADP-forming) (EC 6.3.1.2), encoded by STH8232_2045. KEGG R00253.
- L-glutamine zwitterion + beta-D-fructofuranose 6-phosphate(2-) ⇌ 2-ammonio-2-deoxy-D-glucopyranose 6-phosphate(1-) + L-glutamate in the intracellular. L-glutamine:D-fructose-6-phosphate isomerase (deaminating) (EC 2.6.1.16), encoded by STH8232_1060 or STH8232_0719. KEGG R00768.
- H2O + L-glutamine zwitterion ⇌ NH4(+) + L-glutamate in the intracellular. L-Glutamine amidohydrolase (EC 1.4.1.13, 1.4.7.1, 3.5.1.2, 3.5.1.38, 4.3.3.6, 6.3.5.4, 6.3.5.5), encoded by STH8232_2045. KEGG R00256.
- H(+) + 2-oxoglutarate + L-glutamine zwitterion + NADPH ⇌ NADP(+) + 2 L-glutamate in the intracellular. L-Glutamate:NADP+ oxidoreductase (transaminating) (EC 1.4.1.13), encoded by STH8232_0534. KEGG R00114.
- oxaloacetate + L-glutamate ⇌ 2-oxoglutarate + L-aspartate(1-) in the intracellular. L-Aspartate:2-oxoglutarate aminotransferase (EC 2.6.1.1), encoded by STH8232_1880. KEGG R00355.
- H(+) + diphosphate(3-) + AMP + (N(omega)-L-arginino)succinate(1-) ⇌ L-citrulline zwitterion + ATP + L-aspartate(1-) in the intracellular. L-Citrulline:L-aspartate ligase (AMP-forming) (EC 6.3.4.5), encoded by STH8232_2091. KEGG R01954.
- pyruvate + L-aspartate(1-) ⇌ L-alanine zwitterion + oxaloacetate in the intracellular. L-alanine:oxaloacetate aminotransferase (EC 2.6.1.12), encoded by STH8232_0735 or STH8232_1880. KEGG R00400.
- H2O + L-alanine zwitterion + NAD(+) ⇌ H(+) + NADH(2-) + NH4(+) + pyruvate in the intracellular. L-Alanine:NAD+ oxidoreductase (deaminating) (EC 1.4.1.1), encoded by STH8232_0735 or STH8232_1880. KEGG R00396.
- pyruvate + glycine ⇌ L-alanine zwitterion + glyoxylate in the intracellular. L-Alanine:glyoxylate aminotransferase (EC 2.6.1.44), encoded by STH8232_0735 or STH8232_1880. KEGG R00369.
- L-argininium(1+) + fumarate(2-) ⇌ (N(omega)-L-arginino)succinate(1-) in the intracellular. 2-(Nomega-L-arginino)succinate arginine-lyase (fumarate-forming) (EC 4.3.2.1), encoded by STH8232_2090. KEGG R01086.

Subsystem: Alanine, aspartate and glutamate metabolism